One subsystem of GCA_006742065.1 (dienerlab/2026_strain_course), a genome-scale metabolic model of an organism or community that the file does not name: 5 reactions and 1 gene.

reaction | equation | compartment | EC | gene rule | PMID
7beta-Hydroxysteroid:NADP+ 7-oxidoreductase | NADP + 7beta-Hydroxysteroid ⇌ H+ + NADPH + 7-Oxosteroid | cytosol | 1.1.1.201 | AP019716_1_3409 | -
7beta-hydroxysteroid dehydrogenase | H+ + NADPH + 3alpha,12alpha-Dihydroxy-7-oxo-5beta-cholanate ⇌ NADP + Ursocholate | cytosol | 1.1.1.201 | AP019716_1_3409 | -
7-hydroxysteroid dehydrogenase | H+ + NADPH + (3alpha,5beta)-3-hydroxy-7-oxocholan-24-oate → NADP + Ursodiol | cytosol | 1.1.1.201 | AP019716_1_3409 | -
7-beta hydroxysteroid dehydrogenase, NAD+ dependent, ursocholate specific | H+ [cytosol] + NADH [cytosol] + 3alpha,12alpha-Dihydroxy-7-oxo-5beta-cholanate [extracellular space] ⇌ NAD [cytosol] + Ursocholate [extracellular space] | several | 1.1.1.201 | AP019716_1_3409 | -
7-beta hydroxysteroid dehydrogenase, NAD+ dependent | H+ [cytosol] + NADH [cytosol] + (3alpha,5beta)-3-hydroxy-7-oxocholan-24-oate [extracellular space] → NAD [cytosol] + Ursodiol [extracellular space] | several | 1.1.1.201 | AP019716_1_3409 | -

Subsystem: ursodeoxycholate biosynthesis (bacteria)